One subsystem of AGORA2 Streptococcus agalactiae CCUG 30636, a genome-scale metabolic model of Streptococcus agalactiae CCUG 30636, version 2.01: 5 reactions and 7 genes.

1. Alanyl Aminopeptidase (Cys-Gly), EC 3.4.11.1, 3.4.11.2, 3.4.11.23, 3.4.13.-, 3.4.13.18
   L-cysteinylglycine + H2O -> L-cysteine + Glycine  (cytosol)
   Genes: (QOR44_RS04050 or SAG0057_RS113155) or SAG0057_RS117180 or SAG0057_RS110830

2. Gamma-Glutamylcysteine Synthetase, EC 6.3.2.2
   ATP + L-cysteine + L-glutamate -> ADP + gamma-L-Glutamyl-L-cysteine + H+ + phosphate  (cytosol)
   Genes: SAG0057_RS115420

3. Glutathione Synthetase, EC 6.3.2.3
   ATP + gamma-L-Glutamyl-L-cysteine + Glycine -> ADP + Reduced glutathione + H+ + phosphate  (cytosol)
   Genes: SAG0057_RS115420

4. glutathione disulfide reductase, EC 1.8.1.7
   2 Reduced glutathione + NADP+ <-> Oxidized glutathione + H+ + NADPH  (cytosol)
   Genes: SAG0057_RS118650

5. trypanothione:hydroperoxide oxidoreductase
   N1,N8-Bis(glutathionyl)spermidine + Hydroperoxide <-> H2O + ROH + Trypanothione disulfide  (cytosol)
   Genes: ahpC

Genes: QOR44_RS04050, SAG0057_RS113155, SAG0057_RS117180, SAG0057_RS110830, SAG0057_RS115420, SAG0057_RS118650, ahpC

Subsystem: Glutathione metabolism